beta-Alanine metabolism - Actinoplanes sp. SE50/110
KEGG pathway ase00410
Organism: Actinoplanes sp. SE50/110 (Prokaryotes > Bacteria > Actinomycetota > Actinoplanes)
Genes are placed on KEGG's reference pathway by orthology. The organism may not use every step.
Class: Metabolism > Metabolism of other amino acids

Reactions
Propanoyl-CoA <=> Propenoyl-CoA. Propanoyl-CoA + Oxygen <=> Propenoyl-CoA + Hydrogen peroxide (R12356, EC 1.3.3.6). Catalysed by acyl-CoA oxidase: ACPL_5569.
Propenoyl-CoA <=> 3-Hydroxypropionyl-CoA. 3-Hydroxypropionyl-CoA <=> Propenoyl-CoA + H2O (R03045, EC 4.2.1.17). Catalysed by enoyl-CoA hydratase: ACPL_7403; 3-hydroxyacyl-CoA dehydrogenase / enoyl-CoA hydratase / 3-hydroxybutyryl-CoA epimerase: fadB (ACPL_2500).
3-Oxopropanoate => Acetyl-CoA. 3-Oxopropanoate + CoA + NAD+ <=> Acetyl-CoA + CO2 + NADH + H+ (R00705, EC 1.2.1.18, 1.2.1.27). Catalysed by malonate-semialdehyde dehydrogenase (acetylating) / methylmalonate-semialdehyde dehydrogenase: msmA (ACPL_2462).
3-Oxopropanoate => Acetyl-CoA. 3-Oxopropanoate + CoA + NADP+ <=> Acetyl-CoA + CO2 + NADPH + H+ (R00706, EC 1.2.1.18). Catalysed by malonate-semialdehyde dehydrogenase (acetylating) / methylmalonate-semialdehyde dehydrogenase: msmA.
beta-Alanine <=> 3-Oxopropanoate. beta-Alanine + 2-Oxoglutarate <=> 3-Oxopropanoate + L-Glutamate (R00908, EC 2.6.1.19, 2.6.1.55). Catalysed by 4-aminobutyrate aminotransferase / (S)-3-amino-2-methylpropionate transaminase / 5-aminovalerate transaminase: gabT (ACPL_2477), gabT (ACPL_4080); taurine---2-oxoglutarate transaminase: ACPL_2463.
beta-Alanine => Pantothenate. ATP + (R)-Pantoate + beta-Alanine <=> AMP + Diphosphate + Pantothenate (R02473, EC 6.3.2.1). Catalysed by pantoate--beta-alanine ligase: panC (ACPL_8064).
L-Aspartate => beta-Alanine. L-Aspartate <=> beta-Alanine + CO2 (R00489, EC 4.1.1.11, 4.1.1.15). Catalysed by aspartate 1-decarboxylase: panD (ACPL_8063); glutamate decarboxylase: gadB (ACPL_4149).
3-Ureidopropionate <=> beta-Alanine. 3-Ureidopropionate + H2O <=> beta-Alanine + CO2 + Ammonia (R00905, EC 3.5.1.6). Catalysed by beta-ureidopropionase / N-carbamoyl-L-amino-acid hydrolase: ACPL_1176.
3-Aminopropanal => beta-Alanine. 3-Aminopropanal + NAD+ + H2O <=> beta-Alanine + NADH + H+ (R00904, EC 1.2.1.3). Catalysed by aldehyde dehydrogenase (NAD+): ACPL_7671, ACPL_7755.
4-Aminobutyraldehyde => 4-Aminobutanoate. 4-Aminobutyraldehyde + NAD+ + H2O <=> 4-Aminobutanoate + NADH + H+ (R02549, EC 1.2.1.3). Catalysed by aldehyde dehydrogenase (NAD+): ACPL_7671, ACPL_7755.
1,3-Diaminopropane => 3-Aminopropanal. 1,3-Diaminopropane + Oxygen + H2O <=> 3-Aminopropanal + Ammonia + Hydrogen peroxide (R03139, EC 1.4.3.21). Catalysed by primary-amine oxidase: tynA (ACPL_3926).
